Escherichia_coli_str_K_12_substr_MG1655.mat&Lactobacillus_plantarum_JDM1.mat (Aruldoss-Immanuel/Community_model): Nitrogen metabolism
Organism: Escherichia coli
13 reactions and 30 genes.

reaction | equation | compartment | EC | gene rule | PMID
carbamate hydro-lyase | Cyanate + Water -> Carbamate | c org1 | - | 511145.12.peg.348_org1 | -
carbamate hydro-lyase | Carbamate + 2 proton <-> carbon dioxide + Ammonium | c org1 | - | - | -
Respiratory nitrate reductase, periplasmic (Menaquinol) | Menaquinol 8 [c org1] + Nitrate [e org1] -> Water [e org1] + Menaquinone 8 [c org1] + Nitrite [e org1] | several | - | napA [b2206_org1] and napG [b2205_org1] and napH [b2204_org1] and napB [b2203_org1] and napC [b2202_org1] | -
Ammonia-forming cytochrome c nitrite reductase, periplasmic (Menaquinol) | 2 proton [e org1] + 3 Menaquinol 8 [c org1] + Nitrite [e org1] -> 2 Water [e org1] + 3 Menaquinone 8 [c org1] + Ammonium [e org1] | several | - | nrfA [b4070_org1] and nrfB [b4071_org1] and nrfC [b4072_org1] and nrfD [b4073_org1] | -
Ammonia-forming cytochrome c nitrite reductase, periplasmic (Ubiquinol) | 2 proton [e org1] + Nitrite [e org1] + 3 Ubiquinol-8 [c org1] -> 2 Water [e org1] + Ammonium [e org1] + 3 Ubiquinone-8 [c org1] | several | - | nrfA [b4070_org1] and nrfB [b4071_org1] and nrfC [b4072_org1] and nrfD [b4073_org1] | -
Respiratory nitrate reductase, periplasmic (Ubiquinol) | Nitrate [e org1] + Ubiquinol-8 [c org1] -> Water [e org1] + Nitrite [e org1] + Ubiquinone-8 [c org1] | several | - | napA [b2206_org1] and napG [b2205_org1] and napH [b2204_org1] and napB [b2203_org1] and napC [b2202_org1] | -
nitric oxide dioxygenase | Nicotinamide adenine dinucleotide - reduced + 2 Nitric oxide + 2 O2 -> proton + Nicotinamide adenine dinucleotide + 2 Nitrate | c org1 | - | 511145.12.peg.2654_org1 | -
Nitrate reductase (Ubiquinol-8) | 2 proton [c org1] + Nitrate [c org1] + Ubiquinol-8 [c org1] -> Water [c org1] + 2 proton [e org1] + Nitrite [c org1] + Ubiquinone-8 [c org1] | several | - | (511145.12.peg.1276_org1 and 511145.12.peg.1277_org1 and 511145.12.peg.1278_org1 and 511145.12.peg.1279_org1) or (511145.12.peg.1531_org1 and 511145.12.peg.1532_org1 and 511145.12.peg.1533_org1 and 511145.12.peg.1534_org1) or (511145.12.peg.2291_org1 and 511145.12.peg.2292_org1 and 511145.12.peg.2293_org1 and 511145.12.peg.2294_org1 and 511145.12.peg.2295_org1) | -
Nitrate reductase (Menaquinol-8) | 2 proton [c org1] + Menaquinol 8 [c org1] + Nitrate [c org1] -> Water [c org1] + 2 proton [e org1] + Menaquinone 8 [c org1] + Nitrite [c org1] | several | - | (511145.12.peg.1276_org1 and 511145.12.peg.1277_org1 and 511145.12.peg.1278_org1 and 511145.12.peg.1279_org1) or (511145.12.peg.1531_org1 and 511145.12.peg.1532_org1 and 511145.12.peg.1533_org1 and 511145.12.peg.1534_org1) or 511145.12.peg.2295_org1 or 511145.12.peg.3459_org1 | -
nitric oxide dioxygenase | Nicotinamide adenine dinucleotide phosphate - reduced + 2 Nitric oxide + 2 O2 -> proton + Nicotinamide adenine dinucleotide phosphate + 2 Nitrate | c org1 | - | 511145.12.peg.2654_org1 | -
Ureidoglycolate hydrolase | Water + 2 proton + (-)-Ureidoglycolate -> carbon dioxide + glyoxylate + 2 Ammonium | c org1 | - | 511145.12.peg.526_org1 | -
Nitrate reductase (Ubiquinol-8) | 2 proton [c org2] + Nitrate [c org2] + Ubiquinol-8 [c org2] -> Water [c org2] + 2 proton [e org2] + Nitrite [c org2] + Ubiquinone-8 [c org2] | several | - | 644042.15.peg.1283_org2 and 644042.15.peg.1286_org2 and 644042.15.peg.1284_org2 and 644042.15.peg.1285_org2 | -
Nitrate reductase (Menaquinol-8) | 2 proton [c org2] + Menaquinol 8 [c org2] + Nitrate [c org2] -> Water [c org2] + 2 proton [e org2] + Menaquinone 8 [c org2] + Nitrite [c org2] | several | - | 644042.15.peg.1283_org2 and 644042.15.peg.1286_org2 and 644042.15.peg.1284_org2 and 644042.15.peg.1285_org2 | -

Genes: 511145.12.peg.348_org1, nrfA, nrfB, nrfC, nrfD, 511145.12.peg.1276_org1, 511145.12.peg.1277_org1, 511145.12.peg.1278_org1, 511145.12.peg.1279_org1, 511145.12.peg.1531_org1, 511145.12.peg.1532_org1, 511145.12.peg.1533_org1, 511145.12.peg.1534_org1, 511145.12.peg.2291_org1, 511145.12.peg.2292_org1, 511145.12.peg.2293_org1, 511145.12.peg.2294_org1, 511145.12.peg.2295_org1, 511145.12.peg.3459_org1, napA, napG, napH, napB, napC, 511145.12.peg.2654_org1, 511145.12.peg.526_org1, 644042.15.peg.1283_org2, 644042.15.peg.1286_org2, 644042.15.peg.1284_org2, 644042.15.peg.1285_org2